1382923.3 (emmamglass/PATHGENN): Pantothenate and CoA biosynthesis
Organism: Helicobacter pylori oki154
10 reactions and 7 genes.
The model file names no subsystems; reactions are grouped by the subsystem or pathway that their identifiers have in BiGG, VMH, KEGG or MetaCyc, so a group may be only a fragment of its pathway.
Identifiers like hpye:HPOKI154_02060 are KEGG genes, often of other species, which seem to stand in for this genome's matching genes.

- 3-Methyl-2-oxobutanoate + 5-10-Methylenetetrahydrofolate + H2O ⇌ 2-Dehydropantoate + Tetrahydrofolate in the cytosol. 3-CH3-2-OXOBUTANOATE-OH-CH3-XFER-RXN (EC 2.1.2.11), encoded by hpye:HPOKI154_02060.
- apo-ACP + CoA ⇌ Adenosine 3-5-bisphosphate + ACP in the cytosol. CoA:apo-[acyl-carrier-protein] pantetheinephosphotransferase (EC 2.7.8.-, 2.7.8.7), encoded by hpye:HPOKI154_04110.
- Pantetheine + ATP ⇌ Phosphopantetheine + ADP + H+ in the cytosol. ATP:pantothenate 4'-phosphotransferase (EC 2.7.1.33, 2.7.1.34), encoded by hpye:HPOKI154_04395.
- ATP + Phosphopantetheine → PPi + Dephospho-CoA in the cytosol. Pantetheine-Phosphate Adenylyltransferase (EC 2.7.7.3), encoded by hpye:HPOKI154_07380.
- Dephospho-CoA + ATP → ADP + CoA + H+ in the cytosol. Dephospho-Coa Kinase (EC 2.7.1.24), encoded by hpye:HPOKI154_04250.
- PAN + ATP ⇌ ADP + H+ + 4-phosphopantothenate in the cytosol. ATP:pantothenate 4'-phosphotransferase (EC 2.7.1.33), encoded by hpye:HPOKI154_04395.
- 4-phosphopantothenate + CTP + L-Cysteine → CMP + PPi + 2 H+ + (R)-4'-Phosphopantothenoyl-L-cysteine in the cytosol. (R)-4'-Phosphopantothenate:L-Cysteine Ligase (EC 6.3.2.5), encoded by hpye:HPOKI154_04305.
- (R)-4'-Phosphopantothenoyl-L-cysteine + H+ → Phosphopantetheine + CO2 in the cytosol. N-[(R)-4'-Phosphopantothenoyl]-L-cysteine carboxy-lyase (EC 4.1.1.36), encoded by hpye:HPOKI154_04305.
- N-Pantothenoylcysteine + ATP ⇌ ADP + H+ + (R)-4'-Phosphopantothenoyl-L-cysteine in the cytosol. ATP:pantothenate 4'-phosphotransferase (EC 2.7.1.33), encoded by hpye:HPOKI154_04395.
- ALCTT + NADPH + H+ ⇌ 2,3-Dihydroxy-isovalerate + NADP in the cytosol. 2,3-Dihydroxy-3-Methylbutanoate:Nadp+ Oxidoreductase (Isomerizing) (EC 1.1.1.86), encoded by hpd:KHP_0323.